C_scindens_ATCC35704 (cumbof/muODE): ectoine biosynthesis
Organism: an organism or community that the file does not name
3 reactions and 4 genes.

1. ATP:L-aspartate 4-phosphotransferase (rxn00337_c0), EC 2.7.2.4
   ATP + L-Aspartate ⇌ ADP + 4-Phospho-L-aspartate  (cytosol)
   Genes: CP036170_1_25 or CP036170_1_2998
   KEGG R00480; MetaNetX MNXR96085

2. L-Aspartate-4-semialdehyde:NADP+ oxidoreductase (phosphorylating) (rxn01643_c0), EC 1.2.1.11
   Phosphate + NADP + L-Aspartate4-semialdehyde ⇌ H+ + NADPH + 4-Phospho-L-aspartate  (cytosol)
   Genes: CP036170_1_3163
   KEGG R02291; MetaNetX MNXR96039

3. L-2,4-diaminobutyrate:2-oxoglutarate 4-aminotransferase (rxn04786_c0), EC 2.6.1.76
   L-Glutamate + L-Aspartate4-semialdehyde ⇌ 2-Oxoglutarate + L-2,4-Diaminobutyrate  (cytosol)
   Genes: CP036170_1_2250
   KEGG R06977; MetaNetX MNXR97074

Genes: CP036170_1_25, CP036170_1_2998, CP036170_1_3163, CP036170_1_2250